# Biosynthesis of secondary metabolites - Prevotella veroralis (part 2 of 2)
KEGG pathway pvf01110
Organism: Prevotella veroralis (Prokaryotes > Bacteria > Bacteroidota > Prevotella)
Derived from the reference map by orthology, which does not show that the pathway is active here.

Further reactions:
  Malonyl-CoA <=> Dodecanoyl-[acyl-carrier protein]. Malonyl-CoA + Acetyl-CoA <=> Dodecanoyl-[acyl-carrier protein] (R11671). Catalysed by 3-oxoacyl-[acyl-carrier protein] reductase: fabG (J5A55_11800); enoyl-[acyl-carrier protein] reductase I: J5A55_00510; [acyl-carrier-protein] S-malonyltransferase: fabD.
  L-Aspartate <=> Oxaloacetate. L-Aspartate + 2-Oxoglutarate <=> Oxaloacetate + L-Glutamate (R00355, EC 2.6.1.1). Catalysed by aspartate aminotransferase: J5A55_03495, J5A55_06370.
  Oxaloacetate <=> Phosphoenolpyruvate. ATP + Oxaloacetate <=> ADP + Phosphoenolpyruvate + CO2 (R00341, EC 4.1.1.49). Catalysed by phosphoenolpyruvate carboxykinase (ATP): pckA (J5A55_00175).
  Pyruvate <=> Phosphoenolpyruvate. ATP + Pyruvate <=> ADP + Phosphoenolpyruvate (R00200, EC 2.7.1.40). Catalysed by pyruvate kinase: pyk (J5A55_05565).
  Pyruvate <=> Acetyl-CoA. Pyruvate + CoA + NAD+ <=> Acetyl-CoA + CO2 + NADH + H+ (R00209, EC 1.2.1.104). Catalysed by dihydrolipoyl dehydrogenase: lpdA.
  Pyruvate <=> Acetyl-CoA. 2 Reduced ferredoxin + Acetyl-CoA + CO2 + 2 H+ <=> 2 Oxidized ferredoxin + Pyruvate + CoA (R01196, EC 1.2.7.1, 1.2.7.11). Catalysed by 2-oxoglutarate/2-oxoacid ferredoxin oxidoreductase subunit alpha: J5A55_00125, J5A55_02545; 2-oxoglutarate/2-oxoacid ferredoxin oxidoreductase subunit beta: J5A55_00130, J5A55_02550; pyruvate-ferredoxin/flavodoxin oxidoreductase: nifJ (J5A55_04955).
  L-Tyrosine <=> 3-(4-Hydroxyphenyl)pyruvate. L-Tyrosine + 2-Oxoglutarate <=> 3-(4-Hydroxyphenyl)pyruvate + L-Glutamate (R00734, EC 2.6.1.1). Catalysed by aspartate aminotransferase: J5A55_03495, J5A55_06370.
  Dimethylallyl diphosphate <=> tRNA containing 6-isopentenyladenosine. Dimethylallyl diphosphate + tRNA adenine <=> Diphosphate + tRNA containing 6-isopentenyladenosine (R01122, EC 2.5.1.75). Catalysed by tRNA dimethylallyltransferase: miaA (J5A55_04610), miaA (J5A55_08920).
  Dimethylallyl diphosphate <=> 1-Hydroxy-2-methyl-2-butenyl 4-diphosphate. Dimethylallyl diphosphate + 2 Oxidized ferredoxin + H2O <=> 1-Hydroxy-2-methyl-2-butenyl 4-diphosphate + 2 Reduced ferredoxin + 2 H+ (R08210, EC 1.17.7.4). Catalysed by 4-hydroxy-3-methylbut-2-en-1-yl diphosphate reductase: J5A55_02780.
  2-Oxoglutarate <=> Succinyl-CoA. 2 Reduced ferredoxin + Succinyl-CoA + CO2 + 2 H+ <=> 2 Oxidized ferredoxin + 2-Oxoglutarate + CoA (R01197, EC 1.2.7.11, 1.2.7.3). Catalysed by 2-oxoglutarate/2-oxoacid ferredoxin oxidoreductase subunit alpha: J5A55_00125, J5A55_02545; 2-oxoglutarate/2-oxoacid ferredoxin oxidoreductase subunit beta: J5A55_00130, J5A55_02550; 2-oxoglutarate ferredoxin oxidoreductase subunit delta: J5A55_02540; 2-oxoglutarate ferredoxin oxidoreductase subunit gamma: J5A55_02555.
  2-Oxoglutarate <=> Succinyl-CoA. 2-Oxoglutarate + CoA + NAD+ <=> Succinyl-CoA + CO2 + NADH + H+ (R08549, EC 1.2.1.105). Catalysed by dihydrolipoyl dehydrogenase: lpdA.
  L-Glutamate <=> 2-Oxoglutarate. 2 L-Glutamate + NADP+ <=> L-Glutamine + 2-Oxoglutarate + NADPH + H+ (R00114, EC 1.4.1.13). Catalysed by glutamate synthase (NADPH) small chain: J5A55_09755.
  3-Phospho-D-glycerate <=> 3-Phospho-D-glyceroyl phosphate. ATP + 3-Phospho-D-glycerate <=> ADP + 3-Phospho-D-glyceroyl phosphate (R01512, EC 2.7.2.3). Catalysed by phosphoglycerate kinase: J5A55_09730.
  3-Phospho-D-glycerate <=> 3-Phosphonooxypyruvate. 3-Phospho-D-glycerate + NAD+ <=> 3-Phosphonooxypyruvate + NADH + H+ (R01513, EC 1.1.1.95). Catalysed by D-3-phosphoglycerate dehydrogenase / 2-oxoglutarate reductase: J5A55_03345.
  L-Serine <=> Pyruvate. L-Serine <=> Pyruvate + Ammonia (R00220, EC 4.3.1.17). Catalysed by L-serine dehydratase: J5A55_12130.
  L-Serine <=> O-Phospho-L-serine. O-Phospho-L-serine + H2O <=> L-Serine + Orthophosphate (R00582, EC 3.1.3.3). Catalysed by phosphoserine phosphatase: serB (J5A55_04415).
  O-Phospho-L-serine <=> 3-Phosphonooxypyruvate. O-Phospho-L-serine + 2-Oxoglutarate <=> 3-Phosphonooxypyruvate + L-Glutamate (R04173, EC 2.6.1.52). Catalysed by phosphoserine aminotransferase: serC (J5A55_03340).
  2-Oxo-5-methylthiopentanoic acid <=> Homomethionine. 2-Oxo-5-methylthiopentanoic acid + L-Amino acid <=> Homomethionine + 2-Oxo acid (R08622, EC 2.6.1.-). Catalysed by branched-chain amino acid aminotransferase: J5A55_08675.
  2-Phospho-D-glycerate <=> Phosphoenolpyruvate. 2-Phospho-D-glycerate <=> Phosphoenolpyruvate + H2O (R00658, EC 4.2.1.11). Catalysed by enolase 1/2/3: eno (J5A55_11000).
  2-Phospho-D-glycerate <=> 3-Phospho-D-glycerate (R01518, EC 5.4.2.11, 5.4.2.12). Catalysed by 2,3-bisphosphoglycerate-independent phosphoglycerate mutase: J5A55_07435; 2,3-bisphosphoglycerate-dependent phosphoglycerate mutase: J5A55_05685.
  Ammonia <=> L-Glutamine. L-Glutamine + H2O <=> L-Glutamate + Ammonia (R00256, EC 6.3.5.5). Catalysed by carbamoyl-phosphate synthase large subunit: carB; carbamoyl-phosphate synthase small subunit: carA.
  CDP-diacylglycerol <=> Phosphatidylserine. CDP-diacylglycerol + L-Serine <=> CMP + Phosphatidylserine (R01800, EC 2.7.8.8). Catalysed by CDP-diacylglycerol---serine O-phosphatidyltransferase: J5A55_06185.
  Phosphatidylserine <=> Phosphatidylethanolamine. Phosphatidylserine <=> Phosphatidylethanolamine + CO2 (R02055, EC 4.1.1.65). Catalysed by phosphatidylserine decarboxylase: J5A55_06180.
  Phosphatidate <=> CDP-diacylglycerol. CTP + Phosphatidate <=> Diphosphate + CDP-diacylglycerol (R01799, EC 2.7.7.41). Catalysed by phosphatidate cytidylyltransferase: J5A55_01635.
  Phosphatidate <=> 1-Acyl-sn-glycerol 3-phosphate. Phosphatidate + CoA <=> 1-Acyl-sn-glycerol 3-phosphate + Acyl-CoA (R02241, EC 2.3.1.51). Catalysed by 1-acyl-sn-glycerol-3-phosphate acyltransferase: J5A55_02105.
  sn-Glycerol 3-phosphate <=> Glycerone phosphate. sn-Glycerol 3-phosphate + NAD+ <=> Glycerone phosphate + NADH + H+ (R00842, EC 1.1.1.94). Catalysed by glycerol-3-phosphate dehydrogenase (NAD(P)+): J5A55_01705.
  sn-Glycerol 3-phosphate <=> Glycerone phosphate. sn-Glycerol 3-phosphate + NADP+ <=> Glycerone phosphate + NADPH + H+ (R00844, EC 1.1.1.94). Catalysed by glycerol-3-phosphate dehydrogenase (NAD(P)+): J5A55_01705.
  D-Ribulose 5-phosphate <=> D-Xylulose 5-phosphate (R01529, EC 5.1.3.1). Catalysed by ribulose-phosphate 3-epimerase: J5A55_04395.
  2-Polyprenyl-6-methoxy-1,4-benzoquinone <=> 2-Polyprenyl-3-methyl-6-methoxy-1,4-benzoquinone. 2-Polyprenyl-6-methoxy-1,4-benzoquinone + S-Adenosyl-L-methionine <=> 2-Polyprenyl-3-methyl-6-methoxy-1,4-benzoquinone + S-Adenosyl-L-homocysteine (R08774). Catalysed by demethylmenaquinone methyltransferase / 2-methoxy-6-polyprenyl-1,4-benzoquinol methylase: ubiE.
  D-Fructose 6-phosphate <=> D-Fructose 1,6-bisphosphate. ATP + D-Fructose 6-phosphate <=> ADP + D-Fructose 1,6-bisphosphate (R00756, EC 2.7.1.11). Catalysed by 6-phosphofructokinase 1: pfkA (J5A55_09470).
  D-Fructose 1,6-bisphosphate <=> Glycerone phosphate + D-Glyceraldehyde 3-phosphate (R01068, EC 4.1.2.13). Catalysed by fructose-bisphosphate aldolase, class II: J5A55_06570.
  D-Glyceraldehyde 3-phosphate <=> 3-Phospho-D-glyceroyl phosphate. D-Glyceraldehyde 3-phosphate + Orthophosphate + NAD+ <=> 3-Phospho-D-glyceroyl phosphate + NADH + H+ (R01061, EC 1.2.1.12). Catalysed by glyceraldehyde 3-phosphate dehydrogenase (phosphorylating): gap (J5A55_04615).
  D-Glyceraldehyde 3-phosphate + D-Fructose 6-phosphate <=> D-Erythrose 4-phosphate + D-Xylulose 5-phosphate. D-Fructose 6-phosphate + D-Glyceraldehyde 3-phosphate <=> D-Erythrose 4-phosphate + D-Xylulose 5-phosphate (R01067, EC 2.2.1.1). Catalysed by transketolase: J5A55_05555.
  D-Glyceraldehyde 3-phosphate + Sedoheptulose 7-phosphate <=> D-Xylulose 5-phosphate + D-Ribose 5-phosphate. Sedoheptulose 7-phosphate + D-Glyceraldehyde 3-phosphate <=> D-Ribose 5-phosphate + D-Xylulose 5-phosphate (R01641, EC 2.2.1.1). Catalysed by transketolase: J5A55_05555.
  D-Ribose 5-phosphate <=> 5-Phospho-alpha-D-ribose 1-diphosphate. ATP + D-Ribose 5-phosphate <=> AMP + 5-Phospho-alpha-D-ribose 1-diphosphate (R01049, EC 2.7.6.1). Catalysed by ribose-phosphate pyrophosphokinase: J5A55_11810.
  D-Ribose 5-phosphate <=> D-Ribulose 5-phosphate (R01056, EC 5.3.1.6). Catalysed by ribose 5-phosphate isomerase B: J5A55_05560.
  D-Fructose 6-phosphate <=> D-Fructose 1,6-bisphosphate. D-Fructose 1,6-bisphosphate + H2O <=> D-Fructose 6-phosphate + Orthophosphate (R00762, EC 3.1.3.11). Catalysed by fructose-1,6-bisphosphatase III: J5A55_10720.
  D-Fructose 6-phosphate <=> D-Fructose 1,6-bisphosphate. Diphosphate + D-Fructose 6-phosphate <=> Orthophosphate + D-Fructose 1,6-bisphosphate (R00764, EC 2.7.1.90). Catalysed by diphosphate-dependent phosphofructokinase: J5A55_03865.
  2-Oxoadipate <=> Glutaryl-CoA. 2-Oxoadipate + CoA + NAD+ <=> Glutaryl-CoA + CO2 + NADH + H+ (R01933, EC 1.2.1.-). Catalysed by dihydrolipoyl dehydrogenase: lpdA.
  meso-2,6-Diaminoheptanedioate <=> L-2-Amino-6-oxoheptanedioate. meso-2,6-Diaminoheptanedioate + NADP+ + H2O <=> L-2-Amino-6-oxoheptanedioate + Ammonia + NADPH + H+ (R02755, EC 1.4.1.16). Catalysed by diaminopimelate dehydrogenase: J5A55_01585.
  L-Arginine <=> Agmatine. L-Arginine <=> Agmatine + CO2 (R00566, EC 4.1.1.19). Catalysed by arginine decarboxylase: speA (J5A55_07755).
  Agmatine <=> N1-[(S)-3-amino-3-carboxypropyl]agmatine. N1-[(S)-3-amino-3-carboxypropyl]agmatine + NADP+ + H2O <=> Agmatine + L-Aspartate 4-semialdehyde + NADPH + H+ (R13291, EC 1.5.1.55). Catalysed by carboxyaminopropylagmatine dehydrogenase: J5A55_01420.
  N1-[(S)-3-amino-3-carboxypropyl]agmatine <=> N1-(3-Aminopropyl)agmatine. N1-[(S)-3-amino-3-carboxypropyl]agmatine <=> N1-(3-Aminopropyl)agmatine + CO2 (R13284, EC 4.1.1.127). Catalysed by carboxyaminopropylagmatine decarboxylase: nspC (J5A55_11820).
  (S)-Malate <=> Fumarate. (S)-Malate <=> Fumarate + H2O (R01082, EC 4.2.1.2). Catalysed by fumarate hydratase, class I: J5A55_05270.
  D-Glucose 1-phosphate <=> alpha-D-Glucose 6-phosphate (R00959, EC 5.4.2.2). Catalysed by phosphoglucomutase: J5A55_03750.
  alpha-D-Glucose 6-phosphate <=> beta-D-Glucose 6-phosphate (R02739, EC 5.3.1.9). Catalysed by glucose-6-phosphate isomerase: J5A55_01710.
  D-Glucono-1,5-lactone 6-phosphate <=> 6-Phospho-D-gluconate. D-Glucono-1,5-lactone 6-phosphate + H2O <=> 6-Phospho-D-gluconate (R02035, EC 3.1.1.31). Catalysed by 6-phosphogluconolactonase: J5A55_07685.
  alpha-D-Glucose 6-phosphate <=> beta-D-Fructose 6-phosphate (R02740, EC 5.3.1.9). Catalysed by glucose-6-phosphate isomerase: J5A55_01710.
  alpha-D-Glucose 6-phosphate <=> D-Fructose 6-phosphate (R13199, EC 5.3.1.9). Catalysed by glucose-6-phosphate isomerase: J5A55_01710.
  D-Glucose 1-phosphate <=> D-Glucose 6-phosphate (R08639, EC 5.4.2.2). Catalysed by phosphoglucomutase: J5A55_03750.
  D-Glucose 6-phosphate <=> D-Glucose. ATP + D-Glucose <=> ADP + D-Glucose 6-phosphate (R00299, EC 2.7.1.2). Catalysed by glucokinase: J5A55_04350.
  D-Glucose 6-phosphate <=> D-Fructose 6-phosphate (R00771, EC 5.3.1.9). Catalysed by glucose-6-phosphate isomerase: J5A55_01710.
  D-Glucose 6-phosphate <=> 1D-myo-Inositol 3-phosphate (R07324, EC 5.5.1.4). Catalysed by myo-inositol-1-phosphate synthase: J5A55_11840.
  Starch <=> D-Glucose 1-phosphate. Starch + Orthophosphate <=> Amylose + D-Glucose 1-phosphate (R02111, EC 2.4.1.1). Catalysed by glycogen phosphorylase: glgP (J5A55_00305); 4-alpha-glucanotransferase: J5A55_07560; pullulanase: pulA (J5A55_07565).
  Starch <=> Maltose + Dextrin. Starch <=> Dextrin + Maltose (R02112, EC 3.2.1.1). Catalysed by alpha-amylase: J5A55_07525; alpha-amylase: J5A55_04590.
  Maltodextrin <=> Maltose. Maltodextrin + H2O <=> Maltose (R11262, EC 3.2.1.1). Catalysed by alpha-amylase: J5A55_07525; alpha-amylase: J5A55_04590.
  Succinate <=> Succinyl-CoA. ATP + Succinate + CoA <=> ADP + Orthophosphate + Succinyl-CoA (R00405, EC 6.2.1.5). Catalysed by succinyl-CoA synthetase alpha subunit: sucD (J5A55_02915); succinyl-CoA synthetase beta subunit: sucC (J5A55_02920).
  Succinate <=> Fumarate. Quinone + Succinate <=> Hydroquinone + Fumarate (R02164, EC 1.3.5.1). Catalysed by succinate dehydrogenase flavoprotein subunit: J5A55_07865; succinate dehydrogenase iron-sulfur subunit: J5A55_07870; succinate dehydrogenase cytochrome b subunit: J5A55_07860.
  Aminofructose 6-phosphate <=> Iminoerythrose 4-phosphate. Aminofructose 6-phosphate + D-Ribose 5-phosphate <=> Iminoerythrose 4-phosphate + Sedoheptulose 7-phosphate (R06590, EC 2.2.1.1). Catalysed by transketolase: J5A55_05555.
  AMP <=> ADP. ATP + AMP <=> 2 ADP (R00127, EC 2.7.4.3). Catalysed by adenylate kinase: J5A55_06555.
  IMP <=> 1-(5'-Phosphoribosyl)-5-formamido-4-imidazolecarboxamide. IMP + H2O <=> 1-(5'-Phosphoribosyl)-5-formamido-4-imidazolecarboxamide (R01127, EC 3.5.4.10). Catalysed by phosphoribosylaminoimidazolecarboxamide formyltransferase / IMP cyclohydrolase: J5A55_06380.
  IMP <=> Xanthosine 5'-phosphate. IMP + NAD+ + H2O <=> Xanthosine 5'-phosphate + NADH + H+ (R01130, EC 1.1.1.205). Catalysed by IMP dehydrogenase: guaB (J5A55_01080).
  Xanthosine 5'-phosphate <=> Xanthine. Xanthosine 5'-phosphate + Diphosphate <=> Xanthine + 5-Phospho-alpha-D-ribose 1-diphosphate (R02142, EC 2.4.2.22, 2.4.2.8). Catalysed by hypoxanthine phosphoribosyltransferase: hpt (J5A55_06560); xanthine phosphoribosyltransferase: xpt (J5A55_06125).
  Xanthosine 5'-phosphate <=> Xanthosine. Xanthosine 5'-phosphate + H2O <=> Xanthosine + Orthophosphate (R02719, EC 3.1.3.5). Catalysed by 5'-nucleotidase: J5A55_06410; 5'/3'-nucleotidase: surE (J5A55_01490).
  Xanthosine <=> Xanthine. Xanthosine + Orthophosphate <=> Xanthine + alpha-D-Ribose 1-phosphate (R02297, EC 2.4.2.1). Catalysed by purine-nucleoside phosphorylase: J5A55_04575.
  L-Asparagine <=> L-Aspartate. L-Asparagine + H2O <=> L-Aspartate + Ammonia (R00485, EC 3.5.1.1). Catalysed by L-asparaginase: J5A55_09420.
  5-Phosphoribosylamine <=> 5-Phospho-alpha-D-ribose 1-diphosphate. 5-Phosphoribosylamine + Diphosphate + L-Glutamate <=> L-Glutamine + 5-Phospho-alpha-D-ribose 1-diphosphate + H2O (R01072, EC 2.4.2.14). Catalysed by amidophosphoribosyltransferase: J5A55_11155.
  L-Leucine <=> 4-Methyl-2-oxopentanoate. L-Leucine + 2-Oxoglutarate <=> 4-Methyl-2-oxopentanoate + L-Glutamate (R01090, EC 2.6.1.42). Catalysed by branched-chain amino acid aminotransferase: J5A55_08675.
  alpha-D-Glucose <=> beta-D-Glucose (R01602, EC 5.1.3.3). Catalysed by aldose 1-epimerase: J5A55_02490, J5A55_05535.
  beta-D-Glucose <=> beta-D-Glucose 6-phosphate. ATP + beta-D-Glucose <=> ADP + beta-D-Glucose 6-phosphate (R01600, EC 2.7.1.2). Catalysed by glucokinase: J5A55_04350.
  alpha-D-Glucose <=> alpha-D-Glucose 6-phosphate. ATP + alpha-D-Glucose <=> ADP + alpha-D-Glucose 6-phosphate (R01786, EC 2.7.1.2). Catalysed by glucokinase: J5A55_04350.
  Prunasin <=> Mandelonitrile. Prunasin + H2O <=> Mandelonitrile + D-Glucose (R02558, EC 3.2.1.21). Catalysed by beta-glucosidase: J5A55_08605.
  Prunasin <=> Amygdalin. Prunasin + D-Glucose <=> Amygdalin + H2O (R02985, EC 3.2.1.21). Catalysed by beta-glucosidase: J5A55_08605.
  5-Phosphoribosylamine <=> 5'-Phosphoribosylglycinamide. ATP + 5-Phosphoribosylamine + Glycine <=> ADP + Orthophosphate + 5'-Phosphoribosylglycinamide (R04144, EC 6.3.4.13). Catalysed by phosphoribosylamine---glycine ligase: purD (J5A55_11870).
  5'-Phosphoribosyl-N-formylglycinamide <=> 2-(Formamido)-N1-(5'-phosphoribosyl)acetamidine. ATP + 5'-Phosphoribosyl-N-formylglycinamide + L-Glutamine + H2O <=> ADP + Orthophosphate + 2-(Formamido)-N1-(5'-phosphoribosyl)acetamidine + L-Glutamate (R04463, EC 6.3.5.3). Catalysed by phosphoribosylformylglycinamidine synthase: purL (J5A55_07145).
  2-(Formamido)-N1-(5'-phosphoribosyl)acetamidine <=> Aminoimidazole ribotide. ATP + 2-(Formamido)-N1-(5'-phosphoribosyl)acetamidine <=> ADP + Orthophosphate + Aminoimidazole ribotide (R04208, EC 6.3.3.1). Catalysed by phosphoribosylformylglycinamidine cyclo-ligase: J5A55_03435.
  5-Carboxyamino-1-(5-phospho-D-ribosyl)imidazole <=> 1-(5-Phospho-D-ribosyl)-5-amino-4-imidazolecarboxylate (R07405, EC 5.4.99.18). Catalysed by 5-(carboxyamino)imidazole ribonucleotide mutase: purE (J5A55_08250).
  1-(5-Phospho-D-ribosyl)-5-amino-4-imidazolecarboxylate <=> 1-(5'-Phosphoribosyl)-5-amino-4-(N-succinocarboxamide)-imidazole. ATP + 1-(5-Phospho-D-ribosyl)-5-amino-4-imidazolecarboxylate + L-Aspartate <=> ADP + Orthophosphate + 1-(5'-Phosphoribosyl)-5-amino-4-(N-succinocarboxamide)-imidazole (R04591, EC 6.3.2.6). Catalysed by phosphoribosylaminoimidazole-succinocarboxamide synthase: J5A55_03450.
  1-(5'-Phosphoribosyl)-5-amino-4-(N-succinocarboxamide)-imidazole <=> 1-(5'-Phosphoribosyl)-5-amino-4-imidazolecarboxamide. 1-(5'-Phosphoribosyl)-5-amino-4-(N-succinocarboxamide)-imidazole <=> Fumarate + 1-(5'-Phosphoribosyl)-5-amino-4-imidazolecarboxamide (R04559, EC 4.3.2.2). Catalysed by adenylosuccinate lyase: purB (J5A55_01275).
  1-(5'-Phosphoribosyl)-5-amino-4-imidazolecarboxamide <=> 1-(5'-Phosphoribosyl)-5-formamido-4-imidazolecarboxamide. 10-Formyltetrahydrofolate + 1-(5'-Phosphoribosyl)-5-amino-4-imidazolecarboxamide <=> Tetrahydrofolate + 1-(5'-Phosphoribosyl)-5-formamido-4-imidazolecarboxamide (R04560, EC 2.1.2.3). Catalysed by phosphoribosylaminoimidazolecarboxamide formyltransferase / IMP cyclohydrolase: J5A55_06380.
  5'-Phosphoribosylglycinamide <=> 5'-Phosphoribosyl-N-formylglycinamide. Formate + ATP + 5'-Phosphoribosylglycinamide <=> ADP + Orthophosphate + 5'-Phosphoribosyl-N-formylglycinamide (R06974, EC 6.3.1.21). Catalysed by phosphoribosylglycinamide formyltransferase 2: purT (J5A55_11940).
  2-Octaprenyl-6-methoxy-1,4-benzoquinone <=> 2-Octaprenyl-3-methyl-6-methoxy-1,4-benzoquinone. 2-Octaprenyl-6-methoxy-1,4-benzoquinone + S-Adenosyl-L-methionine <=> 2-Octaprenyl-3-methyl-6-methoxy-1,4-benzoquinone + S-Adenosyl-L-homocysteine (R04990). Catalysed by demethylmenaquinone methyltransferase / 2-methoxy-6-polyprenyl-1,4-benzoquinol methylase: ubiE.
  UDP-glucose <=> Amylose. UDP-glucose + Amylose <=> UDP + Amylose (R00292, EC 2.4.1.11). Catalysed by glycogen synthase: J5A55_04595.
  D-Fructose <=> D-Fructose 6-phosphate. ATP + D-Fructose <=> ADP + D-Fructose 6-phosphate (R00760, EC 2.7.1.4). Catalysed by fructokinase: J5A55_07725, J5A55_07910.
  Sucrose <=> D-Fructose. Sucrose + H2O <=> D-Fructose + D-Glucose (R00801, EC 3.2.1.26). Catalysed by beta-fructofuranosidase: J5A55_07710.
  Enzyme N6-(dihydrolipoyl)lysine + NAD+ <=> Enzyme N6-(lipoyl)lysine + NADH + H+ (R07618, EC 1.8.1.4). Catalysed by dihydrolipoyl dehydrogenase: lpdA.

Other genes on the map:
  J5A55_04920: pyruvate, phosphate dikinase [K01006; EC 2.7.9.1]
  J5A55_02125: carbon-nitrogen hydrolase [K12251; EC 3.5.1.53]

Modules complete in this genome:
  Cysteine biosynthesis, serine => cysteine (M00021)
  dTDP-L-Rha biosynthesis, Glc-1P => dTDP-L-Rha (M00793)
